548.605 (emmamglass/ProbioticsAndWomensHealth): Glyoxylate and dicarboxylate metabolism
Organism: Klebsiella aerogenes
16 reactions and 35 genes.
The model file names no subsystems; reactions are grouped by the subsystem or pathway that their identifiers have in BiGG, VMH, KEGG or MetaCyc, so a group may be only a fragment of its pathway.
Gene identifiers with a prefix, such as eae:EAE_05140, appear to be sequence matches in KEGG and can belong to other species.

1. Phosphoglycolate Phosphatase, Glyoxysomal, EC 3.1.3.18
   2-Phosphoglycolate + H2O => Glycolate + Phosphate  (cytosol)
   Genes: eae:EAE_05140 or bme:BMEI1446

2. Glyoxylate Reductase (Nadp+), EC 1.1.1.26, 1.1.1.79
   NADP + Glycolate <=> NADPH + Glyoxalate + H+  (cytosol)
   Genes: eae:EAE_06060 or eae:EAE_16195

3. ICL, EC 4.1.3.1
   D-threo-Isocitric acid <=> Glyoxalate + Succinate  (cytosol)
   Genes: eae:EAE_08260

4. 2-Keto-4-Hydroxyglutaric Aldolase, EC 4.1.3.16, 4.1.3.42
   4-Hydroxy-2-oxoglutarate <=> Pyruvate + Glyoxalate  (cytosol)
   Genes: eae:EAE_22800

5. (S)-2-Hydroxy-Acid Oxidase, EC 1.1.3.15
   O2 + Glycolate => H2O2 + Glyoxalate  (cytosol)
   Genes: tmai:FVE67_06910

6. (R,R)-Tartrate Hydro-Lyase (Oxaloacetate-Forming), EC 4.2.1.32
   Tartrate => Oxaloacetate + H2O  (cytosol)
   Genes: eae:EAE_04570 or eae:EAE_04565

7. tartrate dehydrogenase, EC 1.1.1.93
   NAD + Tartrate <=> Oxaloglycolate + NADH + H+  (cytosol)
   Genes: ear:CCG30727

8. meso-Tartaric acid:NAD+ oxidoreductase, EC 1.1.1.93
   meso-Tartrate + NAD <=> NADH + H+ + Oxaloglycolate  (cytosol)
   Genes: ear:CCG30727

9. (S)-Malate:CoA ligase (ADP-forming), EC 6.2.1.9
   ATP + CoA + L-Malate <=> Malyl-CoA + ADP + Phosphate  (cytosol)
   Genes: roh:FIU89_11595

10. Formyltetrahydrofolate Hydrolase, EC 3.5.1.10
   H2O + 10-Formyltetrahydrofolate <=> Formate + H+ + Tetrahydrofolate  (cytosol)
   Genes: eae:EAE_16860

11. Nad+ Oxidoreductase, EC 1.17.1.9, 1.2.1.2
   NAD + Formate => NADH + CO2  (cytosol)
   Genes: eae:EAE_07415 or atu:Atu1548 or eae:EAE_07420 or mag:amb0169 or smar:SM39_4403 or eae:EAE_07410 or pfq:QQ39_17330 or psw:LK03_16515 or eae:EAE_07405 or dca:Desca_1018 or spha:D3Y57_02570

12. Aminomethyltransferase, EC 1.4.4.2, 1.8.1.4, 2.1.2.10
   Glycine + Tetrahydrofolate + NAD <=> 5-10-Methylenetetrahydrofolate + NADH + CO2 + NH3  (cytosol)
   Genes: eae:EAE_11390 or kvq:SP68_10855 or eae:EAE_02885 or kpu:KP1_4628 or msd:MYSTI_06963 or mpz:Marpi_0143

13. (R)-Glycerate:NADP+ oxidoreductase, EC 1.1.1.60
   NADP + Glycerate <=> Tartronate semialdehyde + NADPH + H+  (cytosol)
   Genes: eae:EAE_04095

14. 2-Hydroxy-3-Oxopropionate Reductase, EC 1.1.1.60
   NAD + Glycerate <=> NADH + H+ + Tartronate semialdehyde  (cytosol)
   Genes: eae:EAE_04095

15. Hydroxypyruvate Aldose-Ketose-Isomerase, EC 5.3.1.22
   Hydroxypyruvate <=> Tartronate semialdehyde  (cytosol)
   Genes: shy:SHJG_8485 or niy:FQ775_14015 or pbj:VN24_21470

16. CAT, EC 1.11.1.21, 1.11.1.6
   2 H2O2 => 2 H2O + O2  (cytosol)
   Genes: eae:EAE_21525 or eae:EAE_02545